De Novo Triacylglycerol Biosynthesis TG(15:0/15:0/22:4(7Z,10Z,13Z,16Z)) (SMP0073514, PW074530)

Organism: Bos taurus
Category: Metabolite Pathway / Metabolic
Propagated by homology from SMP0016967

Reactions
1. NADH + Dihydroxyacetone phosphate + Hydrogen Ion => NAD + Glycerol 3-phosphate; catalyst: Glycerol-3-phosphate dehydrogenase [NAD(+)], cytoplasmic (GPD1)
2. Pentadecanoyl-CoA + Glycerol 3-phosphate => Coenzyme A + LPA(15:0/0:0); catalyst: Dihydroxyacetone phosphate acyltransferase (GNPAT)
3. Transport: LPA(15:0/0:0) [Mitochondrial Outer Membrane] => LPA(15:0/0:0) [Endoplasmic Reticulum Membrane]
4. Pentadecanoyl-CoA + LPA(15:0/0:0) => Coenzyme A + PA(15:0/15:0); catalyst: 1-acyl-sn-glycerol-3-phosphate acyltransferase alpha (AGPAT1)
5. Water + PA(15:0/15:0) => Phosphate + DG(15:0/15:0/0:0); catalyst: Lipin 1 (LPIN1)
6. DG(15:0/15:0/0:0) + Adrenoyl-CoA => Coenzyme A + TG(15:0/15:0/22:4(7Z,10Z,13Z,16Z)); catalyst: Diacylglycerol O-acyltransferase 1 (DGAT1)

Linked pathways
Glycolysis via Dihydroxyacetone phosphate

Proteins
Glycerol-3-phosphate dehydrogenase [NAD(+)], cytoplasmic (GPD1, Q5EA88); Dihydroxyacetone phosphate acyltransferase (GNPAT, A4IF87); Lipin 1 (LPIN1, E1BPE8); Diacylglycerol O-acyltransferase 1 (DGAT1, Q8MK44); 1-acyl-sn-glycerol-3-phosphate acyltransferase alpha (AGPAT1, Q95JH2)

Metabolites
Adrenoyl-CoA; Coenzyme A; DG(15:0/15:0/0:0); Dihydroxyacetone phosphate; Glycerol 3-phosphate; Hydrogen Ion; LPA(15:0/0:0); NAD; NADH; PA(15:0/15:0); Pentadecanoyl-CoA; Phosphate; TG(15:0/15:0/22:4(7Z,10Z,13Z,16Z)); Water

Description
A triglyceride (TG, triacylglycerol, TAG, or triacylglyceride) is an ester derived from glycerol and three fatty acids. Triglycerides are the main constituents of body fat in humans and other animals, as well as vegetable fat. They are also present in the blood to enable the bidirectional transference of adipose fat and blood glucose from the liver, and are a major component of human skin oils (Wikipedia). De novo biosynthesis of triglycerides is also known as the phosphatidic acid pathway, and it is mainly associated with the liver and adipose tissue. All membrane-localized enzymes are coloured dark green in the image. First, dihydroxyacetone phosphate (or glycerone phosphate) from glycolysis is used by the cytosolic enzyme glycerol-3-phosphate dehydrogenase [NAD(+)] to synthesize sn-glycerol 3-phosphate. Second, the mitochondrial outer membrane enzyme glycerol-3-phosphate acyltransferase esterifies an acyl-group to the sn-1 position of sn-glycerol 3-phosphate to form 1-acyl-sn-glycerol 3-phosphate (lysophosphatidic acid or LPA). The next three steps are localized to the endoplasmic reticulum membrane. The enzyme 1-acyl-sn-glycerol-3-phosphate acyltransferase converts LPA into phosphatidic acid (1,2-diacyl-sn-glycerol 3-phosphate) by esterifying an acyl-group to the sn-2 position of the glycerol backbone. Next, magnesium-dependent phosphatidate phosphatase catalyzes the conversion of phosphatidic acid into diacylglycerol. Last, the enzyme diacylglycerol O-acyltransferase synthesizes triacylglycerol from diacylglycerol and a fatty acyl-CoA.

References
PMID 8944226, PMID 16305752, PMID 11860120, PMID 19393038, PMID 11827942, PMID 12077321